Amino sugar and nucleotide sugar metabolism in Bacteroidales bacterium H2 / [Prevotella] sp. CAG:251 (metagenomic species pangenome msp_0611)
Subsystem of Gut microbiome atlas model msp_0611, a genome-scale metabolic model of Bacteroidales bacterium H2 / [Prevotella] sp. CAG:251 (metagenomic species pangenome msp_0611). It holds 15 reactions.
The model file names no subsystems; reactions are grouped by the subsystem or pathway that their identifiers have in BiGG, VMH, KEGG or MetaCyc, so a group may be only a fragment of its pathway.

1. Hexosaminidase, EC 3.2.1.52
   H2O + Chitobiose => 2 N-Acetyl-D-glucosamine  (cytosol)

2. CTP:N-acylneuraminate cytidylyltransferase, EC 2.7.7.43
   CTP + Neu5Ac => PPi + CMP-N-acetylneuraminate  (cytosol)

3. D-Glucosamine 1-phosphate 1,6-phosphomutase, EC 5.4.2.10, 5.4.2.2
   D-Glucosamine1-phosphate <=> D-Glucosamine phosphate  (cytosol)

4. D-Glucosamine-6-phosphate ketol-isomerase(deaminating), EC 3.5.99.6
   H2O + D-Glucosamine phosphate <=> NH3 + D-fructose-6-phosphate  (cytosol)

5. CTP:N-acylneuraminate cytidylyltransferase, EC 2.7.7.43
   CTP + NeuNGc => PPi + CMP-NeuNGc  (cytosol)

6. Acetyl-CoA:D-glucosamine-1-phosphate N-acetyltransferase, EC 2.3.1.157, 2.3.1.4
   Acetyl-CoA + D-Glucosamine1-phosphate => CoA + H+ + N-Acetyl-D-glucosamine1-phosphate  (cytosol)

7. UTP:N-acetyl-alpha-D-glucosamine-1-phosphate uridylyltransferase, EC 2.7.7.23
   UTP + N-Acetyl-D-glucosamine1-phosphate <=> PPi + UDP-N-acetylglucosamine  (cytosol)

8. UDP-N-acetyl-D-glucosamine 4-epimerase, EC 5.1.3.7
   UDP-N-acetylglucosamine <=> UDP-N-acetyl-D-galactosamine  (cytosol)

9. rxn04703, EC 1.1.1.-
   H2O + 2 NAD + UDP-N-acetyl-D-galactosamine => 2 NADH + 3 H+ + UDP-N-acetyl-D-galactosaminuronic acid  (cytosol)

10. UDP-N-acetyl-D-glucosamine 2-epimerase, EC 5.1.3.14
   UDP-N-acetylglucosamine <=> UDP-N-acetyl-D-mannosamine  (cytosol)

11. rxn01953, EC 3.1.4.-, 5.1.3.14
   H2O + UDP-N-acetyl-D-mannosamine => UDP + N-Acetyl-D-mannosamine  (cytosol)

12. Phosphoenolpyruvate:UDP-N-acetyl-D-glucosamine, EC 2.5.1.7
   UDP-N-acetylglucosamine + Phosphoenolpyruvate <=> Phosphate + H+ + UDP-N-acetylglucosamine enolpyruvate  (cytosol)

13. UDP-N-acetylmuramate:NADP+ oxidoreductase, EC 1.1.1.158
   NADH + H+ + UDP-N-acetylglucosamine enolpyruvate => NAD + UDP-MurNAc  (cytosol)

14. UDP-N-acetylmuramate:NADP+ oxidoreductase, EC 1.1.1.158
   NADPH + H+ + UDP-N-acetylglucosamine enolpyruvate => NADP + UDP-MurNAc  (cytosol)

15. rxn07476, EC 2.7.8.-
   Undecaprenylphosphate + UDP-L-Ara4FN <=> UDP + Undecaprenyl phosphate alpha-L-Ara4FN  (cytosol)